Vitamin B6 metabolism in Secundilactobacillus oryzae JCM 18671
Subsystem of Lactobacillus oryzae JCM 18671 (Tjmoutinho/Lactobacillus), a genome-scale metabolic model of Secundilactobacillus oryzae JCM 18671. It holds 6 reactions and 3 genes.
The model file names no subsystems; reactions are grouped by the subsystem or pathway that their identifiers have in BiGG, VMH, KEGG or MetaCyc, so a group may be only a fragment of its pathway.

- H2O + NAD + D-Erythrose4-phosphate -> NADH + 2 H+ + 4-Phosphoerythronate in the cytosol. D-erythrose 4-phosphate:NAD+ oxidoreductase (EC 1.2.1.72), encoded by 1291743_._3_._peg_._1622.
- ATP + Pyridoxal <-> ADP + Pyridoxal phosphate + H+ in the cytosol. ATP:pyridoxal 5'-phosphotransferase (EC 2.7.1.35), encoded by 1291743_._3_._peg_._191.
- ATP + Pyridoxol <-> ADP + H+ + Pyridoxine phosphate in the cytosol. ATP:pyridoxine 5'-phosphotransferase (EC 2.7.1.-, 2.7.1.35), encoded by 1291743_._3_._peg_._191.
- ATP + PM <-> ADP + H+ + Pyridoxamine phosphate in the cytosol. ATP:pyridoxal 5'-phosphotransferase (EC 2.7.1.35), encoded by 1291743_._3_._peg_._191.
- 2-Oxoglutarate + 4-(Phosphonooxy)-threonine <-> L-Glutamate + 2-Oxo-3-hydroxy-4-phosphobutanoate in the cytosol. O-Phospho-4-hydroxy-L-threonine:2-oxoglutarate aminotransferase (EC 2.6.1.52), encoded by 1291743_._3_._peg_._162.
- L-Glutamine + Glyceraldehyde3-phosphate + D-Ribulose5-phosphate -> 3 H2O + Phosphate + Pyridoxal phosphate + L-Glutamate + H+ in the cytosol. Pyridoxal 5-phosphate synthase, no gene assigned.